Cardiolipin Biosynthesis CL(18:2(9Z,12Z)/16:1(9Z)/22:6(4Z,7Z,10Z,13Z,16Z,19Z)/20:4(5Z,8Z,11Z,14Z)) (SMP0294956, PW300598)

Organism: Mus musculus
Category: Metabolite Pathway / Metabolic
Propagated by homology from PW218890

Description:
Cardiolipin (CL) is an important component of the inner mitochondrial membrane where it constitutes about 20% of the total lipid composition. It is essential for the optimal function of numerous enzymes that are involved in mitochondrial energy metabolism (Wikipedia). Cardiolipin biosynthesis occurs mainly in the mitochondria, but there also exists an alternative synthesis route for CDP-diacylglycerol that takes place in the endoplasmic reticulum. This second route may supplement this pathway. All membrane-localized enzymes are coloured dark green in the image. First, dihydroxyacetone phosphate (or glycerone phosphate) from glycolysis is used by the cytosolic enzyme glycerol-3-phosphate dehydrogenase [NAD(+)] to synthesize sn-glycerol 3-phosphate. Second, the mitochondrial outer membrane enzyme glycerol-3-phosphate acyltransferase esterifies an acyl-group to the sn-1 position of sn-glycerol 3-phosphate to form 1-acyl-sn-glycerol 3-phosphate (lysophosphatidic acid or LPA). Third, the enzyme 1-acyl-sn-glycerol-3-phosphate acyltransferase converts LPA into phosphatidic acid (PA or 1,2-diacyl-sn-glycerol 3-phosphate) by esterifying an acyl-group to the sn-2 position of the glycerol backbone. PA is then transferred to the inner mitochondrial membrane to continue cardiolipin synthesis. Fourth, magnesium-dependent phosphatidate cytidylyltransferase catalyzes the conversion of PA into CDP-diacylglycerol. Fifth, CDP-diacylglycerol--glycerol-3-phosphate 3-phosphatidyltransferase synthesizes phosphatidylglycerophosphate (PGP). Sixth, phosphatidylglycerophosphatase and protein-tyrosine phosphatase dephosphorylates PGP to form phosphatidylglycerol (PG). Last, cardiolipin synthase catalyzes the synthesis of cardiolipin by transferring a phosphatidyl group from a second CDP-diacylglycerol to PG. It requires a divalent metal cation cofactor.

Proteins:
Glycerol-3-phosphate dehydrogenase [NAD(+)], cytoplasmic (Gpd1, P13707); Glycerol-3-phosphate dehydrogenase [NAD(+)], cytoplasmic (Gpd1, Q5DTS5); 1-Acyl-sn-glycerol-3-phosphate acyltransferase epsilon (Agpat5, Q9D1E8); 1-acyl-sn-glycerol-3-phosphate acyltransferase epsilon (Agpat5, Q8CGN6); Phosphatidate cytidylyltransferase 2 (Cds2, Q99L43); Phosphatidate cytidylyltransferase 2 (Cds2, Q6NSU1); CDP-diacylglycerol--glycerol-3-phosphate 3-phosphatidyltransferase, mitochondrial (Pgs1, Q8BHF7); CDP-diacylglycerol--glycerol-3-phosphate 3-phosphatidyltransferase, mitochondrial (Pgs1, Q8R4R7); Phosphatidylglycerophosphatase and protein-tyrosine phosphatase 1 (Ptpmt1, Q66GT5); Phosphatidylglycerophosphatase and protein-tyrosine phosphatase 1 (Ptpmt1, Q9D622); Glycerol-3-phosphate acyltransferase; Cardiolipin synthase

Genes in the diagram:
Gpam, Crls1

Metabolites:
CDP-DG(18:2(9Z,12Z)/16:1(9Z)); CDP-DG(22:6(4Z,7Z,10Z,13Z,16Z,19Z)/20:4(5Z,8Z,11Z,14Z)); Coenzyme A; Cytidine monophosphate; Cytidine triphosphate; Dihydroxyacetone phosphate; Glycerol 3-phosphate; Hydrogen Ion; Linoleoyl-CoA; LysoPA(18:2(9Z,12Z)/0:0); NAD; NADH; PA(18:2(9Z,12Z)/16:1(9Z)); Palmitoleyl-CoA; PG(16:0/16:0); PGP(18:2(9Z,12Z)/16:1(9Z)); Phosphate; Pyrophosphate; Water

Reactions among these elements:
1. Dihydroxyacetone phosphate + NADH => Glycerol 3-phosphate + NAD; catalyst: Glycerol-3-phosphate dehydrogenase [NAD(+)], cytoplasmic (Gpd1)
2. Linoleoyl-CoA + Glycerol 3-phosphate => Coenzyme A + LysoPA(18:2(9Z,12Z)/0:0); catalyst: Glycerol-3-phosphate acyltransferase (Gpam), glycerol-3-phosphate acyltransferase
3. LysoPA(18:2(9Z,12Z)/0:0) + Palmitoleyl-CoA => PA(18:2(9Z,12Z)/16:1(9Z)) + Coenzyme A; catalyst: 1-Acyl-sn-glycerol-3-phosphate acyltransferase epsilon (Agpat5)
4. Cytidine triphosphate + PA(18:2(9Z,12Z)/16:1(9Z)) => Pyrophosphate + CDP-DG(18:2(9Z,12Z)/16:1(9Z)); catalyst: Phosphatidate cytidylyltransferase 2 (Cds2)
5. CDP-DG(18:2(9Z,12Z)/16:1(9Z)) + Glycerol 3-phosphate => PGP(18:2(9Z,12Z)/16:1(9Z)) + Cytidine monophosphate; catalyst: CDP-diacylglycerol--glycerol-3-phosphate 3-phosphatidyltransferase, mitochondrial (Pgs1)

References:
PMID 3027100, PMID 3755721, PMID 3015943, PMID 1721057, PMID 16682971, PMID 16141072